Fatty acid synthesis in Listeria monocytogenes serotype 7
Subsystem of Listeria_monocytogenes_serotype_7_SLCC_2482 (opencobra/cobratoolbox), a genome-scale metabolic model of Listeria monocytogenes serotype 7. It holds 132 reactions and 8 genes.

reaction | equation | compartment | EC | gene rule | PMID
2-methylpropionyl-ACPmalonyl-[acyl-carrier-protein] C-acyltransferase (decarboxylating) | H+ + Malonyl-[acyl-carrier protein] + 2-methylpropionyl-ACP,isobutyryl-ACP => acyl carrier protein + CO2 + 4-methyl-3-oxo-pentanoyl-ACP | cytosol | - | 863767.5.peg.2271 and 863767.5.peg.2270 | -
4-methyl-3-oxo-pentanoyl-ACPNADP+ oxidoreductase | H+ + NADPH + 4-methyl-3-oxo-pentanoyl-ACP <=> NADP+ + 4-methyl-3-hydroxy-pentanoyl-ACP | cytosol | - | 863767.5.peg.1451 or 863767.5.peg.1873 or 863767.5.peg.347 | -
4-methyl-3-hydroxy-pentanoyl-ACP hydro-lyase | 4-methyl-3-hydroxy-pentanoyl-ACP => H2O + 4-methyl-trans-pent-2-enoyl-ACP | cytosol | - | 863767.5.peg.2534 | -
4mtpent2eACP[c][e]:nad[c]P+ oxidoreductase (A-specific) | H+ + NADPH + 4-methyl-trans-pent-2-enoyl-ACP => NADP+ + 4-methyl-pentanoyl-ACP | cytosol | - | 863767.5.peg.1755 | -
4-methyl-pentanoyl-ACPmalonyl-[acyl-carrier-protein] C-acyltransferase (decarboxylating) | H+ + Malonyl-[acyl-carrier protein] + 4-methyl-pentanoyl-ACP => acyl carrier protein + CO2 + 6-methyl-3-oxo-heptanoyl-ACP | cytosol | - | 863767.5.peg.2271 and 863767.5.peg.2270 | -
6-methyl-3-oxo-heptanoyl-ACPNADP+ oxidoreductase | H+ + NADPH + 6-methyl-3-oxo-heptanoyl-ACP <=> NADP+ + 6-methyl-3-hydroxy-heptanoyl-ACP | cytosol | - | 863767.5.peg.1451 or 863767.5.peg.1873 or 863767.5.peg.347 | -
6-methyl-3-hydroxy-heptanoyl-ACP hydro-lyase | 6-methyl-3-hydroxy-heptanoyl-ACP => H2O + 6-methyl-trans-hept-2-enoyl-ACP | cytosol | - | 863767.5.peg.2534 | -
6mthept2eACP[c][e]:nad[c]P+ oxidoreductase (A-specific) | H+ + NADPH + 6-methyl-trans-hept-2-enoyl-ACP => NADP+ + 6-methyl-heptanoyl-ACP | cytosol | - | 863767.5.peg.1755 | -
6-methyl-heptanoyl-ACPmalonyl-[acyl-carrier-protein] C-acyltransferase (decarboxylating) | H+ + Malonyl-[acyl-carrier protein] + 6-methyl-heptanoyl-ACP => acyl carrier protein + CO2 + 8-methyl-3-oxo-nonanoyl-ACP | cytosol | - | 863767.5.peg.2271 and 863767.5.peg.2270 | -
8-methyl-3-oxo-nonanoyl-ACPNADP+ oxidoreductase | H+ + NADPH + 8-methyl-3-oxo-nonanoyl-ACP <=> NADP+ + 8-methyl-3-hydroxy-nonanoyl-ACP | cytosol | - | 863767.5.peg.1451 or 863767.5.peg.1873 or 863767.5.peg.347 | -
8-methyl-3-hydroxy-nonanoyl-ACP hydro-lyase | 8-methyl-3-hydroxy-nonanoyl-ACP => H2O + 8-methyl-trans-non-2-enoyl-ACP | cytosol | - | 863767.5.peg.2534 | -
8mtnon2eACP[c][e]:nad[c]P+ oxidoreductase (A-specific) | H+ + NADPH + 8-methyl-trans-non-2-enoyl-ACP => NADP+ + 8-methyl-nonanoyl-ACP | cytosol | - | 863767.5.peg.1755 | -
8-methyl-nonanoyl-ACPmalonyl-[acyl-carrier-protein] C-acyltransferase (decarboxylating) | H+ + Malonyl-[acyl-carrier protein] + 8-methyl-nonanoyl-ACP => acyl carrier protein + CO2 + 10-methyl-3-oxo-undecanoyl-ACP | cytosol | - | 863767.5.peg.2271 and 863767.5.peg.2270 | -
10-methyl-3-oxo-undecanoyl-ACPNADP+ oxidoreductase | H+ + NADPH + 10-methyl-3-oxo-undecanoyl-ACP <=> NADP+ + 10-methyl-3-hydroxy-undecanoyl-ACP | cytosol | - | 863767.5.peg.1451 or 863767.5.peg.1873 or 863767.5.peg.347 | -
10-methyl-3-hydroxy-undecanoyl-ACP hydro-lyase | 10-methyl-3-hydroxy-undecanoyl-ACP => H2O + 10-methyl-trans-undec-2-enoyl-ACP | cytosol | - | 863767.5.peg.2534 | -
10mtundec2eACP[c][e]:nad[c]P+ oxidoreductase (A-specific) | H+ + NADPH + 10-methyl-trans-undec-2-enoyl-ACP => NADP+ + 10-methyl-undecanoyl-ACP | cytosol | - | 863767.5.peg.1755 | -
10-methyl-undecanoyl-ACPmalonyl-[acyl-carrier-protein] C-acyltransferase (decarboxylating) | H+ + Malonyl-[acyl-carrier protein] + 10-methyl-undecanoyl-ACP => acyl carrier protein + CO2 + 12-methyl-3-oxo-tridecanoyl-ACP | cytosol | - | 863767.5.peg.2271 and 863767.5.peg.2270 | -
12-methyl-3-oxo-tridecanoyl-ACPNADP+ oxidoreductase | H+ + NADPH + 12-methyl-3-oxo-tridecanoyl-ACP <=> NADP+ + 12-methyl-3-hydroxy-tridecanoyl-ACP | cytosol | - | 863767.5.peg.1451 or 863767.5.peg.1873 or 863767.5.peg.347 | -
12-methyl-3-hydroxy-tridecanoyl-ACP hydro-lyase | 12-methyl-3-hydroxy-tridecanoyl-ACP => H2O + 12-methyl-trans-tridec-2-enoyl-ACP | cytosol | - | 863767.5.peg.2534 | -
12mttritec2eACP[c][e]:nad[c]P+ oxidoreductase (A-specific) | H+ + NADPH + 12-methyl-trans-tridec-2-enoyl-ACP => NADP+ + 12-methyl-tridecanoyl-ACP | cytosol | - | 863767.5.peg.1755 | -
12-methyl-tridecanoyl-ACPmalonyl-[acyl-carrier-protein] C-acyltransferase (decarboxylating) | H+ + Malonyl-[acyl-carrier protein] + 12-methyl-tridecanoyl-ACP => acyl carrier protein + CO2 + 14-methyl-3-oxo-pentadecanoyl-ACP | cytosol | - | 863767.5.peg.2271 and 863767.5.peg.2270 | -
14-methyl-3-oxo-pentadecanoyl-ACPNADP+ oxidoreductase | H+ + NADPH + 14-methyl-3-oxo-pentadecanoyl-ACP <=> NADP+ + 14-methyl-3-hydroxy-pentadecanoyl-ACP | cytosol | - | 863767.5.peg.1451 or 863767.5.peg.1873 or 863767.5.peg.347 | -
14-methyl-3-hydroxy-pentadecanoyl-ACP hydro-lyase | 14-methyl-3-hydroxy-pentadecanoyl-ACP => H2O + 14-methyl-trans-pentadec-2-enoyl-ACP | cytosol | - | 863767.5.peg.2534 | -
14mtpentdec2eACP[c][e]:nad[c]P+ oxidoreductase (A-specific) | H+ + NADPH + 14-methyl-trans-pentadec-2-enoyl-ACP => NADP+ + 14-methyl-pentadecanoyl-ACP | cytosol | - | 863767.5.peg.1755 | -
14-methyl-trans-pentadec-2-enoyl-ACPNAD+ oxidoreductase (A-specific) | H+ + 14-methyl-trans-pentadec-2-enoyl-ACP + NADH => NAD+ + 14-methyl-pentadecanoyl-ACP | cytosol | - | 863767.5.peg.1022 | -
acyl-[acyl-carrier-protein] synthetase  (n-C12:0) | acyl carrier protein + ATP + laurate => Dodecanoyl-ACP (n-C12:0ACP) + AMP + Diphosphate | cytosol | 6.2.1. | - | -
3-oxoacyl-[acyl-carrier-protein] synthase (n-C14:0) | H+ + Malonyl-[acyl-carrier protein] + Dodecanoyl-ACP (n-C12:0ACP) => acyl carrier protein + CO2 + 3-Oxotetradecanoyl-[acyl-carrier protein] | cytosol | 2.3.1.86 | 863767.5.peg.2271 and 863767.5.peg.2270 | -
3-oxoacyl-[acyl-carrier-protein] reductase (n-C14:0) | H+ + NADPH + 3-Oxotetradecanoyl-[acyl-carrier protein] <=> NADP+ + (R)-3-Hydroxytetradecanoyl-[acyl-carrier protein] | cytosol | 1.1.1.100, 2.3.1.-, 2.3.1.85 | 863767.5.peg.1451 or 863767.5.peg.1873 or 863767.5.peg.347 | -
3-hydroxyacyl-[acyl-carrier-protein] dehydratase (n-C14:0) | (R)-3-Hydroxytetradecanoyl-[acyl-carrier protein] => H2O + trans-Tetradec-2-enoyl-[acyl-carrier protein] | cytosol | 2.3.1.-, 2.3.1.85, 2.3.1.86 | 863767.5.peg.2534 | -
enoyl-[acyl-carrier-protein] reductase (NADH) (n-C14:0) | H+ + trans-Tetradec-2-enoyl-[acyl-carrier protein] + NADH => Myristoyl-ACP (n-C14:0ACP) + NAD+ | cytosol | 2.3.1.- | 863767.5.peg.1022 | -
3-oxoacyl-[acyl-carrier-protein] synthase (n-C16:0) | H+ + Malonyl-[acyl-carrier protein] + Myristoyl-ACP (n-C14:0ACP) => acyl carrier protein + CO2 + 3-Oxohexadecanoyl-[acyl-carrier protein] | cytosol | 2.3.1.86 | 863767.5.peg.2271 and 863767.5.peg.2270 | -
3-oxoacyl-[acyl-carrier-protein] reductase (n-C16:0) | H+ + NADPH + 3-Oxohexadecanoyl-[acyl-carrier protein] <=> NADP+ + R-3-hydroxypalmitoyl-[acyl-carrier protein] | cytosol | 1.1.1.100, 2.3.1.-, 2.3.1.85 | 863767.5.peg.1451 or 863767.5.peg.1873 or 863767.5.peg.347 | -
3-hydroxyacyl-[acyl-carrier-protein] dehydratase (n-C16:0) | R-3-hydroxypalmitoyl-[acyl-carrier protein] => H2O + trans-Hexadec-2-enoyl-[acyl-carrier protein] | cytosol | 2.3.1.-, 2.3.1.85, 2.3.1.86 | 863767.5.peg.2534 | -
enoyl-[acyl-carrier-protein] reductase (NADH) (n-C16:0) | H+ + trans-Hexadec-2-enoyl-[acyl-carrier protein] + NADH => Palmitoyl-ACP (n-C16:0ACP) + NAD+ | cytosol | 1.3.1.9 | 863767.5.peg.1022 | -
3-oxoacyl-[acyl-carrier-protein] synthase (n-C18:0) | H+ + Malonyl-[acyl-carrier protein] + Palmitoyl-ACP (n-C16:0ACP) => acyl carrier protein + CO2 + 3-Oxooctadecanoyl-[acyl-carrier protein] | cytosol | 2.3.1.41 | 863767.5.peg.2271 and 863767.5.peg.2270 | -
3-oxoacyl-[acyl-carrier-protein] reductase (n-C18:0) | H+ + NADPH + 3-Oxooctadecanoyl-[acyl-carrier protein] <=> NADP+ + (R)-3-Hydroxyoctadecanoyl-[acyl-carrier protein] | cytosol | 1.1.1.100 | 863767.5.peg.1451 or 863767.5.peg.1873 or 863767.5.peg.347 | -
3-hydroxyacyl-[acyl-carrier-protein] dehydratase (n-C18:0) | (R)-3-Hydroxyoctadecanoyl-[acyl-carrier protein] => H2O + trans-octadec-2-enoyl-[acyl-carrier protein] | cytosol | 2.3.1.-, 4.2.1.-, 4.2.1.61 | 863767.5.peg.2534 | -
enoyl-[acyl-carrier-protein] reductase (NADH) (n-C18:0) | H+ + trans-octadec-2-enoyl-[acyl-carrier protein] + NADH => NAD+ + Octadecanoyl-ACP (n-C18:0ACP) | cytosol | 1.3.1.9 | 863767.5.peg.1022 | -
enoyl-[acyl-carrier-protein] reductase (NADPH) (n-C18:0) | H+ + NADPH + trans-octadec-2-enoyl-[acyl-carrier protein] => NADP+ + Octadecanoyl-ACP (n-C18:0ACP) | cytosol | 1.3.1.10 | 863767.5.peg.1755 | -
enoyl-[acyl-carrier-protein] reductase (NADPH) (n-C16:0) | H+ + NADPH + trans-Hexadec-2-enoyl-[acyl-carrier protein] => NADP+ + Palmitoyl-ACP (n-C16:0ACP) | cytosol | 1.3.1.10 | 863767.5.peg.1755 | -
3-hydroxy-palmetoyl-ACP synthesis | 2 H+ + NADPH + Malonyl-[acyl-carrier protein] + Myristoyl-ACP (n-C14:0ACP) => NADP+ + acyl carrier protein + R-3-hydroxypalmitoyl-[acyl-carrier protein] + CO2 | cytosol | - | - | -
enoyl-[acyl-carrier-protein] reductase (NADPH) (n-C14:0) | H+ + NADPH + trans-Tetradec-2-enoyl-[acyl-carrier protein] => NADP+ + Myristoyl-ACP (n-C14:0ACP) | cytosol | 2.3.1.86 | 863767.5.peg.1755 | -
12-methyl-trans-tridec-2-enoyl-ACPNAD+ oxidoreductase (A-specific) | H+ + 12-methyl-trans-tridec-2-enoyl-ACP + NADH => 12-methyl-tridecanoyl-ACP + NAD+ | cytosol | - | 863767.5.peg.1022 | -
10-methyl-trans-undec-2-enoyl-ACPNAD+ oxidoreductase (A-specific) | H+ + 10-methyl-trans-undec-2-enoyl-ACP + NADH => 10-methyl-undecanoyl-ACP + NAD+ | cytosol | - | 863767.5.peg.1022 | -
8-methyl-trans-non-2-enoyl-ACPNAD+ oxidoreductase (A-specific) | H+ + 8-methyl-trans-non-2-enoyl-ACP + NADH => 8-methyl-nonanoyl-ACP + NAD+ | cytosol | - | 863767.5.peg.1022 | -
6-methyl-trans-hept-2-enoyl-ACPNAD+ oxidoreductase (A-specific) | H+ + 6-methyl-trans-hept-2-enoyl-ACP + NADH => 6-methyl-heptanoyl-ACP + NAD+ | cytosol | - | 863767.5.peg.1022 | -
4-methyl-trans-pent-2-enoyl-ACPNAD+ oxidoreductase (A-specific) | H+ + 4-methyl-trans-pent-2-enoyl-ACP + NADH => 4-methyl-pentanoyl-ACP + NAD+ | cytosol | - | 863767.5.peg.1022 | -
3-methylbutanoyl-ACPmalonyl-[acyl-carrier-protein] C-acyltransferase (decarboxylating) | H+ + Malonyl-[acyl-carrier protein] + 3-methylbutanoyl-ACP,isovaleryl-ACP => acyl carrier protein + CO2 + 5-methyl-3-oxo-hexanoyl-ACP | cytosol | - | 863767.5.peg.2271 and 863767.5.peg.2270 | -
5-methyl-3-oxo-hexanoyl-ACPNADP+ oxidoreductase | H+ + NADPH + 5-methyl-3-oxo-hexanoyl-ACP <=> NADP+ + 5-methyl-3-hydroxy-hexanoyl-ACP | cytosol | - | 863767.5.peg.1451 or 863767.5.peg.1873 or 863767.5.peg.347 | -
5-methyl-3-hydroxy-hexanoyl-ACP hydro-lyase | 5-methyl-3-hydroxy-hexanoyl-ACP => H2O + 5-methyl-trans-hex-2-enoyl-ACP | cytosol | - | 863767.5.peg.2534 | -
5mthex2eACP[c][e]:nad[c]P+ oxidoreductase (A-specific) | H+ + NADPH + 5-methyl-trans-hex-2-enoyl-ACP => NADP+ + 5-methyl-hexanoyl-ACP | cytosol | - | 863767.5.peg.1755 | -
5-methyl-hexanoyl-ACPmalonyl-[acyl-carrier-protein] C-acyltransferase (decarboxylating) | H+ + Malonyl-[acyl-carrier protein] + 5-methyl-hexanoyl-ACP => acyl carrier protein + CO2 + 7-methyl-3-oxo-octanoyl-ACP | cytosol | - | 863767.5.peg.2271 and 863767.5.peg.2270 | -
7-methyl-3-oxo-octanoyl-ACPNADP+ oxidoreductase | H+ + NADPH + 7-methyl-3-oxo-octanoyl-ACP <=> NADP+ + 7-methyl-3-hydroxy-octanoyl-ACP | cytosol | - | 863767.5.peg.1451 or 863767.5.peg.1873 or 863767.5.peg.347 | -
7-methyl-3-hydroxy-octanoyl-ACP hydro-lyase | 7-methyl-3-hydroxy-octanoyl-ACP => H2O + 7-methyl-trans-oct-2-enoyl-ACP | cytosol | - | 863767.5.peg.2534 | -
7mtoct2eACP[c][e]:nad[c]P+ oxidoreductase (A-specific) | H+ + NADPH + 7-methyl-trans-oct-2-enoyl-ACP => NADP+ + 7-methyl-octanoyl-ACP | cytosol | - | 863767.5.peg.1755 | -
7-methyl-octanoyl-ACPmalonyl-[acyl-carrier-protein] C-acyltransferase (decarboxylating) | H+ + Malonyl-[acyl-carrier protein] + 7-methyl-octanoyl-ACP => acyl carrier protein + CO2 + 9-methyl-3-oxo-decanoyl-ACP | cytosol | - | 863767.5.peg.2271 and 863767.5.peg.2270 | -
9-methyl-3-oxo-decanoyl-ACPNADP+ oxidoreductase | H+ + NADPH + 9-methyl-3-oxo-decanoyl-ACP <=> NADP+ + 9-methyl-3-hydroxy-decanoyl-ACP | cytosol | - | 863767.5.peg.1451 or 863767.5.peg.1873 or 863767.5.peg.347 | -
9-methyl-3-hydroxy-decanoyl-ACP hydro-lyase | 9-methyl-3-hydroxy-decanoyl-ACP => H2O + 9-methyl-trans-dec-2-enoyl-ACP | cytosol | - | 863767.5.peg.2534 | -
9mtdec2eACP[c][e]:nad[c]P+ oxidoreductase (A-specific | H+ + NADPH + 9-methyl-trans-dec-2-enoyl-ACP => NADP+ + 9-methyl-decanoyl-ACP | cytosol | - | 863767.5.peg.1755 | -
9-methyl-decanoyl-ACPmalonyl-[acyl-carrier-protein] C-acyltransferase (decarboxylating) | H+ + Malonyl-[acyl-carrier protein] + 9-methyl-decanoyl-ACP => acyl carrier protein + CO2 + 11-methyl-3-oxo-dodecanoyl-ACP | cytosol | - | 863767.5.peg.2271 and 863767.5.peg.2270 | -
11-methyl-3-oxo-dodecanoyl-ACPNADP+ oxidoreductase | H+ + NADPH + 11-methyl-3-oxo-dodecanoyl-ACP <=> NADP+ + 11-methyl-3-hydroxy-dodecanoyl-ACP | cytosol | - | 863767.5.peg.1451 or 863767.5.peg.1873 or 863767.5.peg.347 | -
11-methyl-3-hydroxy-dodecanoyl-ACP hydro-lyase | 11-methyl-3-hydroxy-dodecanoyl-ACP => H2O + 11-methyl-trans-dodec-2-enoyl-ACP | cytosol | - | 863767.5.peg.2534 | -
11mtddec2eACP[c][e]:nad[c]P+ oxidoreductase (A-specific) | H+ + NADPH + 11-methyl-trans-dodec-2-enoyl-ACP => NADP+ + 11-methyl-dodecanoyl-ACP | cytosol | - | 863767.5.peg.1755 | -
11-methyl-dodecanoyl-ACPmalonyl-[acyl-carrier-protein] C-acyltransferase (decarboxylating) | H+ + Malonyl-[acyl-carrier protein] + 11-methyl-dodecanoyl-ACP => acyl carrier protein + CO2 + 13-methyl-3-oxo-tetra-decanoyl-ACP | cytosol | - | 863767.5.peg.2271 and 863767.5.peg.2270 | -
13-methyl-3-oxo-tetra-decanoyl-ACPNADP+ oxidoreductase | H+ + NADPH + 13-methyl-3-oxo-tetra-decanoyl-ACP <=> NADP+ + 13-methyl-3-hydroxy-tetra-decanoyl-ACP | cytosol | - | 863767.5.peg.1451 or 863767.5.peg.1873 or 863767.5.peg.347 | -
13-methyl-3-hydroxy-tetra-decanoyl-ACP hydro-lyase | 13-methyl-3-hydroxy-tetra-decanoyl-ACP => H2O + 13-methyl-trans-tetra-dec-2-enoyl-ACP | cytosol | - | 863767.5.peg.2534 | -
13mtmrs2eACP[c][e]:nad[c]P+ oxidoreductase (A-specific) | H+ + NADPH + 13-methyl-trans-tetra-dec-2-enoyl-ACP => NADP+ + 13-methyl-tetra-decanoyl-ACP | cytosol | - | 863767.5.peg.1755 | -
13-methyl-tetra-decanoyl-ACPmalonyl-[acyl-carrier-protein] C-acyltransferase (decarboxylating) | H+ + Malonyl-[acyl-carrier protein] + 13-methyl-tetra-decanoyl-ACP => acyl carrier protein + CO2 + 15-methyl-3-oxo-hexa-decanoyl-ACP | cytosol | - | 863767.5.peg.2271 and 863767.5.peg.2270 | -
15-methyl-3-oxo-hexa-decanoyl-ACPNADP+ oxidoreductase | H+ + NADPH + 15-methyl-3-oxo-hexa-decanoyl-ACP <=> NADP+ + 15-methyl-3-hydroxy-hexa-decanoyl-ACP | cytosol | - | 863767.5.peg.1451 or 863767.5.peg.1873 or 863767.5.peg.347 | -
15-methyl-3-hydroxy-hexa-decanoyl-ACP hydro-lyase | 15-methyl-3-hydroxy-hexa-decanoyl-ACP => H2O + 15-methyl-trans-hexa-dec-2-enoyl-ACP | cytosol | - | 863767.5.peg.2534 | -
15mtpalm2eACP[c][e]:nad[c]P+ oxidoreductase (A-specific) | H+ + NADPH + 15-methyl-trans-hexa-dec-2-enoyl-ACP => NADP+ + 15-methyl-hexa-decanoyl-ACP | cytosol | - | 863767.5.peg.1755 | -
15-methyl-trans-hexa-dec-2-enoyl-ACPNAD+ oxidoreductase (A-specific) | H+ + 15-methyl-trans-hexa-dec-2-enoyl-ACP + NADH => NAD+ + 15-methyl-hexa-decanoyl-ACP | cytosol | - | 863767.5.peg.1022 | -
13-methyl-trans-tetra-dec-2-enoyl-ACPNAD+ oxidoreductase (A-specific) | H+ + 13-methyl-trans-tetra-dec-2-enoyl-ACP + NADH => 13-methyl-tetra-decanoyl-ACP + NAD+ | cytosol | - | 863767.5.peg.1022 | -
11-methyl-trans-dodec-2-enoyl-ACPNAD+ oxidoreductase (A-specific) | H+ + 11-methyl-trans-dodec-2-enoyl-ACP + NADH => 11-methyl-dodecanoyl-ACP + NAD+ | cytosol | - | 863767.5.peg.1022 | -
9-methyl-trans-dec-2-enoyl-ACPNAD+ oxidoreductase (A-specific) | H+ + 9-methyl-trans-dec-2-enoyl-ACP + NADH => 9-methyl-decanoyl-ACP + NAD+ | cytosol | - | 863767.5.peg.1022 | -
7-methyl-trans-oct-2-enoyl-ACPNAD+ oxidoreductase (A-specific) | H+ + 7-methyl-trans-oct-2-enoyl-ACP + NADH => 7-methyl-octanoyl-ACP + NAD+ | cytosol | - | 863767.5.peg.1022 | -
5-methyl-trans-hex-2-enoyl-ACPNAD+ oxidoreductase (A-specific) | H+ + 5-methyl-trans-hex-2-enoyl-ACP + NADH => 5-methyl-hexanoyl-ACP + NAD+ | cytosol | - | 863767.5.peg.1022 | -
4-methyl-3-oxo-hexanoyl-ACPmalonyl-[acyl-carrier-protein] C-acyltransferase (decarboxylating) | H+ + 2-methylbutanoyl-ACP,2-methylbutyryl-ACP + Malonyl-[acyl-carrier protein] => acyl carrier protein + CO2 + 4-methyl-3-oxo-hexanoyl-ACP | cytosol | - | 863767.5.peg.2271 and 863767.5.peg.2270 | -
4-methyl-3-oxo-hexanoyl-ACPNADP+ oxidoreductase | H+ + NADPH + 4-methyl-3-oxo-hexanoyl-ACP <=> NADP+ + 4-methyl-3-hydroxy-hexanoyl-ACP | cytosol | - | 863767.5.peg.1451 or 863767.5.peg.1873 or 863767.5.peg.347 | -
4-methyl-3-hydroxy-hexanoyl-ACP hydro-lyase | 4-methyl-3-hydroxy-hexanoyl-ACP => H2O + 4-methyl-trans-hex-2-enoyl-ACP | cytosol | - | 863767.5.peg.2534 | -
4mthex2eACP[c][e]:nad[c]P+ oxidoreductase (A-specific) | H+ + NADPH + 4-methyl-trans-hex-2-enoyl-ACP => NADP+ + 4-methyl-hexanoyl-ACP | cytosol | - | 863767.5.peg.1755 | -
4-methyl-hexanoyl-ACPmalonyl-[acyl-carrier-protein] C-acyltransferase (decarboxylating) | H+ + Malonyl-[acyl-carrier protein] + 4-methyl-hexanoyl-ACP => acyl carrier protein + CO2 + 6-methyl-3-oxo-octanoyl-ACP | cytosol | - | 863767.5.peg.2271 and 863767.5.peg.2270 | -
6-methyl-3-oxo-octanoyl-ACPNADP+ oxidoreductase | H+ + NADPH + 6-methyl-3-oxo-octanoyl-ACP <=> NADP+ + 6-methyl-3-hydroxy-octanoyl-ACP | cytosol | - | 863767.5.peg.1451 or 863767.5.peg.1873 or 863767.5.peg.347 | -
6-methyl-3-hydroxy-octanoyl-ACP hydro-lyase | 6-methyl-3-hydroxy-octanoyl-ACP => H2O + 6-methyl-trans-oct-2-enoyl-ACP | cytosol | - | 863767.5.peg.2534 | -
6mtoct2eACP[c][e]:nad[c]P+ oxidoreductase (A-specific) | H+ + NADPH + 6-methyl-trans-oct-2-enoyl-ACP => NADP+ + 6-methyl-octanoyl-ACP | cytosol | - | 863767.5.peg.1755 | -
6-methyl-octanoyl-ACPmalonyl-[acyl-carrier-protein] C-acyltransferase (decarboxylating) | H+ + Malonyl-[acyl-carrier protein] + 6-methyl-octanoyl-ACP => acyl carrier protein + CO2 + 8-methyl-3-oxo-decanoyl-ACP | cytosol | - | 863767.5.peg.2271 and 863767.5.peg.2270 | -
8-methyl-3-oxo-decanoyl-ACPNADP+ oxidoreductase | H+ + NADPH + 8-methyl-3-oxo-decanoyl-ACP <=> NADP+ + 8-methyl-3-hydroxy-decanoyl-ACP | cytosol | - | 863767.5.peg.1451 or 863767.5.peg.1873 or 863767.5.peg.347 | -
8-methyl-3-hydroxy-decanoyl-ACP hydro-lyase | 8-methyl-3-hydroxy-decanoyl-ACP => H2O + 8-methyl-trans-dec-2-enoyl-ACP | cytosol | - | 863767.5.peg.2534 | -
8mtdec2eACP[c][e]:nad[c]P+ oxidoreductase (A-specific) | H+ + NADPH + 8-methyl-trans-dec-2-enoyl-ACP => NADP+ + 8-methyl-decanoyl-ACP | cytosol | - | 863767.5.peg.1755 | -
8-methyl-decanoyl-ACPmalonyl-[acyl-carrier-protein] C-acyltransferase (decarboxylating) | H+ + Malonyl-[acyl-carrier protein] + 8-methyl-decanoyl-ACP => acyl carrier protein + CO2 + 10-methyl-3-oxo-dodecanoyl-ACP | cytosol | - | 863767.5.peg.2271 and 863767.5.peg.2270 | -
10-methyl-3-oxo-dodecanoyl-ACPNADP+ oxidoreductase | H+ + NADPH + 10-methyl-3-oxo-dodecanoyl-ACP <=> NADP+ + 10-methyl-3-hydroxy-dodecanoyl-ACP | cytosol | - | 863767.5.peg.1451 or 863767.5.peg.1873 or 863767.5.peg.347 | -
10-methyl-3-hydroxy-dodecanoyl-ACP hydro-lyase | 10-methyl-3-hydroxy-dodecanoyl-ACP => H2O + 10-methyl-trans-dodec-2-enoyl-ACP | cytosol | - | 863767.5.peg.2534 | -
10mtddec2eACP[c][e]:nad[c]P+ oxidoreductase (A-specific) | H+ + NADPH + 10-methyl-trans-dodec-2-enoyl-ACP => NADP+ + 10-methyl-dodecanoyl-ACP | cytosol | - | 863767.5.peg.1755 | -
10-methyl-dodecanoyl-ACPmalonyl-[acyl-carrier-protein] C-acyltransferase (decarboxylating) | H+ + Malonyl-[acyl-carrier protein] + 10-methyl-dodecanoyl-ACP => acyl carrier protein + CO2 + 12-methyl-3-oxo-tetra-decanoyl-ACP | cytosol | - | 863767.5.peg.2271 and 863767.5.peg.2270 | -
12-methyl-3-oxo-tetra-decanoyl-ACPNADP+ oxidoreductase | H+ + NADPH + 12-methyl-3-oxo-tetra-decanoyl-ACP <=> NADP+ + 12-methyl-3-hydroxy-tetra-decanoyl-ACP | cytosol | - | 863767.5.peg.1451 or 863767.5.peg.1873 or 863767.5.peg.347 | -
12-methyl-3-hydroxy-tetra-decanoyl-ACP hydro-lyase | 12-methyl-3-hydroxy-tetra-decanoyl-ACP => H2O + 12-methyl-trans-tetra-dec-2-enoyl-ACP | cytosol | - | 863767.5.peg.2534 | -
12mtmrs2eACP[c][e]:nad[c]P+ oxidoreductase (A-specific) | H+ + NADPH + 12-methyl-trans-tetra-dec-2-enoyl-ACP => NADP+ + 12-methyl-tetra-decanoyl-ACP | cytosol | - | 863767.5.peg.1755 | -
12-methyl-tetra-decanoyl-ACPmalonyl-[acyl-carrier-protein] C-acyltransferase (decarboxylating) | H+ + Malonyl-[acyl-carrier protein] + 12-methyl-tetra-decanoyl-ACP => acyl carrier protein + CO2 + 14-methyl-3-oxo-hexa-decanoyl-ACP | cytosol | - | 863767.5.peg.2271 and 863767.5.peg.2270 | -
14-methyl-3-oxo-hexa-decanoyl-ACPNADP+ oxidoreductase | H+ + NADPH + 14-methyl-3-oxo-hexa-decanoyl-ACP <=> NADP+ + 14-methyl-3-hydroxy-hexa-decanoyl-ACP | cytosol | - | 863767.5.peg.1451 or 863767.5.peg.1873 or 863767.5.peg.347 | -
14-methyl-3-hydroxy-hexa-decanoyl-ACP hydro-lyase | 14-methyl-3-hydroxy-hexa-decanoyl-ACP => H2O + 14-methyl-trans-hexa-dec-2-enoyl-ACP | cytosol | - | 863767.5.peg.2534 | -
14mtpalm2eACP[c][e]:nad[c]P+ oxidoreductase (A-specific) | H+ + NADPH + 14-methyl-trans-hexa-dec-2-enoyl-ACP => NADP+ + 14-methyl-hexa-decanoyl-ACP | cytosol | - | 863767.5.peg.1755 | -
14-methyl-trans-hexa-dec-2-enoyl-ACPNAD+ oxidoreductase (A-specific) | H+ + 14-methyl-trans-hexa-dec-2-enoyl-ACP + NADH => NAD+ + 14-methyl-hexa-decanoyl-ACP | cytosol | - | 863767.5.peg.1022 | -
12-methyl-trans-tetra-dec-2-enoyl-ACPNAD+ oxidoreductase (A-specific) | H+ + 12-methyl-trans-tetra-dec-2-enoyl-ACP + NADH => 12-methyl-tetra-decanoyl-ACP + NAD+ | cytosol | - | 863767.5.peg.1022 | -
10-methyl-trans-dodec-2-enoyl-ACPNAD+ oxidoreductase (A-specific) | H+ + 10-methyl-trans-dodec-2-enoyl-ACP + NADH => 10-methyl-dodecanoyl-ACP + NAD+ | cytosol | - | 863767.5.peg.1022 | -
8-methyl-trans-dec-2-enoyl-ACPNAD+ oxidoreductase (A-specific) | H+ + 8-methyl-trans-dec-2-enoyl-ACP + NADH => 8-methyl-decanoyl-ACP + NAD+ | cytosol | - | 863767.5.peg.1022 | -
6-methyl-trans-oct-2-enoyl-ACPNAD+ oxidoreductase (A-specific) | H+ + 6-methyl-trans-oct-2-enoyl-ACP + NADH => 6-methyl-octanoyl-ACP + NAD+ | cytosol | - | 863767.5.peg.1022 | -
4-methyl-trans-hex-2-enoyl-ACPNAD+ oxidoreductase (A-specific) | H+ + 4-methyl-trans-hex-2-enoyl-ACP + NADH => 4-methyl-hexanoyl-ACP + NAD+ | cytosol | - | 863767.5.peg.1022 | -
beta-ketoacyl-ACP synthase | H+ + Malonyl-[acyl-carrier protein] + Acetyl-ACP => acyl carrier protein + CO2 + Acetoacetyl-ACP | cytosol | 2.3.1.-, 2.3.1.179, 2.3.1.180 | 863767.5.peg.2271 and 863767.5.peg.2270 | -
3-oxoacyl-[acyl-carrier-protein] reductase (n-C4:0) | H+ + NADPH + Acetoacetyl-ACP <=> NADP+ + (3R)-3-Hydroxyacyl-[acyl-carrier protein] | cytosol | 1.1.1.100 | 863767.5.peg.1451 or 863767.5.peg.1873 or 863767.5.peg.347 | -
3-hydroxyacyl-[acyl-carrier-protein] dehydratase (n-C4:0) | (3R)-3-Hydroxyacyl-[acyl-carrier protein] => H2O + But-2-enoyl-[acyl-carrier protein] | cytosol | 4.2.1.58 | 863767.5.peg.2534 | -
enoyl-[acyl-carrier-protein] reductase (NADH) (n-C4:0) | H+ + But-2-enoyl-[acyl-carrier protein] + NADH => Butyryl-ACP (n-C4:0ACP) + NAD+ | cytosol | 2.3.1.- | 863767.5.peg.1022 | -
3-oxoacyl-[acyl-carrier-protein] synthase (n-C6:0) | H+ + Malonyl-[acyl-carrier protein] + Butyryl-ACP (n-C4:0ACP) => acyl carrier protein + CO2 + 3-Oxohexanoyl-[acyl-carrier protein] | cytosol | 2.3.1.86 | 863767.5.peg.2271 and 863767.5.peg.2270 | -
3-oxoacyl-[acyl-carrier-protein] reductase (n-C6:0) | H+ + NADPH + 3-Oxohexanoyl-[acyl-carrier protein] <=> NADP+ + (R)-3-Hydroxyhexanoyl-[acyl-carrier protein] | cytosol | 1.1.1.100, 2.3.1.-, 2.3.1.85 | 863767.5.peg.1451 or 863767.5.peg.1873 or 863767.5.peg.347 | -
3-hydroxyacyl-[acyl-carrier-protein] dehydratase (n-C6:0) | (R)-3-Hydroxyhexanoyl-[acyl-carrier protein] => H2O + trans-Hex-2-enoyl-[acyl-carrier protein] | cytosol | 2.3.1.-, 2.3.1.85, 2.3.1.86 | 863767.5.peg.2534 | -
enoyl-[acyl-carrier-protein] reductase (NADH) (n-C6:0) | H+ + trans-Hex-2-enoyl-[acyl-carrier protein] + NADH => Hexanoyl-ACP (n-C6:0ACP) + NAD+ | cytosol | 2.3.1.- | 863767.5.peg.1022 | -
3-oxoacyl-[acyl-carrier-protein] synthase (n-C8:0) | H+ + Malonyl-[acyl-carrier protein] + Hexanoyl-ACP (n-C6:0ACP) => acyl carrier protein + CO2 + 3-Oxooctanoyl-[acyl-carrier protein] | cytosol | 2.3.1.86 | 863767.5.peg.2271 and 863767.5.peg.2270 | -
3-oxoacyl-[acyl-carrier-protein] reductase (n-C8:0) | H+ + NADPH + 3-Oxooctanoyl-[acyl-carrier protein] <=> NADP+ + (R)-3-Hydroxyoctanoyl-[acyl-carrier protein] | cytosol | 1.1.1.100, 2.3.1.-, 2.3.1.85 | 863767.5.peg.1451 or 863767.5.peg.1873 or 863767.5.peg.347 | -
3-hydroxyacyl-[acyl-carrier-protein] dehydratase (n-C8:0) | (R)-3-Hydroxyoctanoyl-[acyl-carrier protein] => H2O + trans-Oct-2-enoyl-[acyl-carrier protein] | cytosol | 2.3.1.-, 2.3.1.85, 2.3.1.86 | 863767.5.peg.2534 | -
enoyl-[acyl-carrier-protein] reductase (NADH) (n-C8:0) | H+ + trans-Oct-2-enoyl-[acyl-carrier protein] + NADH => Octanoyl-ACP (n-C8:0ACP) + NAD+ | cytosol | 2.3.1.- | 863767.5.peg.1022 | -
3-oxoacyl-[acyl-carrier-protein] synthase (n-C10:0) | H+ + Malonyl-[acyl-carrier protein] + Octanoyl-ACP (n-C8:0ACP) => acyl carrier protein + CO2 + 3-Oxodecanoyl-[acyl-carrier protein] | cytosol | 2.3.1.86 | 863767.5.peg.2271 and 863767.5.peg.2270 | -
3-oxoacyl-[acyl-carrier-protein] reductase (n-C10:0) | H+ + NADPH + 3-Oxodecanoyl-[acyl-carrier protein] <=> NADP+ + (R)-3-Hydroxydecanoyl-[acyl-carrier protein] | cytosol | 1.1.1.100, 2.3.1.-, 2.3.1.85 | 863767.5.peg.1451 or 863767.5.peg.1873 or 863767.5.peg.347 | -
3-hydroxyacyl-[acyl-carrier-protein] dehydratase (n-C10:0) | (R)-3-Hydroxydecanoyl-[acyl-carrier protein] => H2O + trans-Dec-2-enoyl-[acyl-carrier protein] | cytosol | 2.3.1.-, 2.3.1.85, 2.3.1.86 | 863767.5.peg.2534 | -
enoyl-[acyl-carrier-protein] reductase (NADH) (n-C10:0) | H+ + trans-Dec-2-enoyl-[acyl-carrier protein] + NADH => Decanoyl-ACP (n-C10:0ACP) + NAD+ | cytosol | 2.3.1.- | 863767.5.peg.1022 | -
3-oxoacyl-[acyl-carrier-protein] synthase (n-C12:0) | H+ + Malonyl-[acyl-carrier protein] + Decanoyl-ACP (n-C10:0ACP) => acyl carrier protein + CO2 + 3-Oxododecanoyl-[acyl-carrier protein] | cytosol | 2.3.1.86 | 863767.5.peg.2271 and 863767.5.peg.2270 | -
3-oxoacyl-[acyl-carrier-protein] reductase (n-C12:0) | H+ + NADPH + 3-Oxododecanoyl-[acyl-carrier protein] <=> NADP+ + (R)-3-Hydroxydodecanoyl-[acyl-carrier protein] | cytosol | 1.1.1.100, 2.3.1.-, 2.3.1.85 | 863767.5.peg.1451 or 863767.5.peg.1873 or 863767.5.peg.347 | -
3-hydroxyacyl-[acyl-carrier-protein] dehydratase (n-C12:0) | (R)-3-Hydroxydodecanoyl-[acyl-carrier protein] => H2O + trans-Dodec-2-enoyl-[acyl-carrier protein] | cytosol | 2.3.1.-, 2.3.1.85, 2.3.1.86 | 863767.5.peg.2534 | -
enoyl-[acyl-carrier-protein] reductase (NADH) (n-C12:0) | H+ + trans-Dodec-2-enoyl-[acyl-carrier protein] + NADH => Dodecanoyl-ACP (n-C12:0ACP) + NAD+ | cytosol | 2.3.1.- | 863767.5.peg.1022 | -
enoyl-[acyl-carrier-protein] reductase (NADPH) (n-C12:0) | H+ + NADPH + trans-Dodec-2-enoyl-[acyl-carrier protein] => NADP+ + Dodecanoyl-ACP (n-C12:0ACP) | cytosol | 2.3.1.86 | 863767.5.peg.1755 | -
enoyl-[acyl-carrier-protein] reductase (NADPH) (n-C10:0) | H+ + NADPH + trans-Dec-2-enoyl-[acyl-carrier protein] => NADP+ + Decanoyl-ACP (n-C10:0ACP) | cytosol | 2.3.1.86 | 863767.5.peg.1755 | -
enoyl-[acyl-carrier-protein] reductase (NADPH) (n-C8:0) | H+ + NADPH + trans-Oct-2-enoyl-[acyl-carrier protein] => NADP+ + Octanoyl-ACP (n-C8:0ACP) | cytosol | 2.3.1.86 | 863767.5.peg.1755 | -
enoyl-[acyl-carrier-protein] reductase (NADPH) (n-C6:0) | H+ + NADPH + trans-Hex-2-enoyl-[acyl-carrier protein] => NADP+ + Hexanoyl-ACP (n-C6:0ACP) | cytosol | 2.3.1.86 | 863767.5.peg.1755 | -
enoyl-[acyl-carrier-protein] reductase (NADPH) (n-C4:0) | H+ + NADPH + But-2-enoyl-[acyl-carrier protein] => NADP+ + Butyryl-ACP (n-C4:0ACP) | cytosol | 2.3.1.86 | 863767.5.peg.1755 | -

Genes: 863767.5.peg.2534, 863767.5.peg.1451, 863767.5.peg.1873, 863767.5.peg.347, 863767.5.peg.2271, 863767.5.peg.2270, 863767.5.peg.1022, 863767.5.peg.1755